One subsystem of 213810.4 (emmamglass/ProbioticsAndWomensHealth), a genome-scale metabolic model of Ruminococcus champanellensis 18P13 = JCM 17042: 3 reactions and 4 genes.
The model file names no subsystems; reactions are grouped by the subsystem or pathway that their identifiers have in BiGG, VMH, KEGG or MetaCyc, so a group may be only a fragment of its pathway.
Identifiers like rus:RBI_I00814 are KEGG genes, often of other species, which seem to stand in for this genome's matching genes.

- Phosphate + Acetyl-CoA ⇌ Acetylphosphate + CoA in the cytosol. Acetyl-Coa:Phosphate Acetyltransferase (EC 2.3.1.8), encoded by rus:RBI_I00814.
- ATP + Acetate ⇌ ADP + Acetylphosphate in the cytosol. Acetate Kinase (Ec:2.7.2.1) (EC 2.7.2.15), encoded by luo:HHL09_07810 or rch:RUM_02070.
- Taurine + 2-Oxoglutarate ⇌ Sulfoacetaldehyde + L-Glutamate in the cytosol. Taurine:2-oxoglutarate aminotransferase (EC 2.6.1.55), encoded by rch:RUM_00520.

Genes: rus:RBI_I00814, luo:HHL09_07810, rch:RUM_02070, rch:RUM_00520

Subsystem: Taurine and hypotaurine metabolism